A KEGG organism pathway
Organism: Staphylococcus schleiferi 1360-13 (Prokaryotes > Bacteria > Bacilli > Staphylococcus)
The steps and any description are KEGG's general ones. This genome's genes are matched to them by orthology.

Reactions:
L-Selenocysteine => L-Alanine + Hydrogen selenide. L-Selenocysteine + Reduced acceptor <=> Hydrogen selenide + L-Alanine + Acceptor (R03599, EC 4.4.1.16). Catalysed by cysteine desulfurase / selenocysteine lyase: LH95_09205.
L-Selenocysteine => L-Selenocystathionine. O-Phosphorylhomoserine + L-Selenocysteine <=> L-Selenocystathionine + Orthophosphate (R04944, EC 2.5.1.48). Catalysed by cystathionine gamma-synthase: LH95_11470.
L-Selenocystathionine => Selenohomocysteine. L-Selenocystathionine + H2O <=> Selenohomocysteine + Ammonia + Pyruvate (R04941, EC 4.4.1.13). Catalysed by cysteine-S-conjugate beta-lyase: LH95_11475.
Selenohomocysteine => L-Selenomethionine. Selenohomocysteine + 5-Methyltetrahydropteroyltri-L-glutamate <=> L-Selenomethionine + Tetrahydropteroyltri-L-glutamate (R09365, EC 2.1.1.13, 2.1.1.14). Catalysed by 5-methyltetrahydropteroyltriglutamate--homocysteine methyltransferase: LH95_11485; methionine synthase / methylenetetrahydrofolate reductase (NADH): LH95_11480.
L-Selenomethionine => Selenomethionyl-tRNA(Met). ATP + L-Selenomethionine + tRNA(Met) <=> AMP + Diphosphate + Selenomethionyl-tRNA(Met) (R04773, EC 6.1.1.10). Catalysed by methionyl-tRNA synthetase: LH95_10875.
L-Selenocysteine => L-Selenocystathionine. O-Succinyl-L-homoserine + L-Selenocysteine <=> L-Selenocystathionine + Succinate (R04946, EC 2.5.1.48). Catalysed by cystathionine gamma-synthase: LH95_11470.
Selenite => Hydrogen selenide. Hydrogen selenide + 3 NADP+ + 3 H2O <=> Selenite + 3 NADPH + 5 H+ (R03596, EC 1.8.1.9). Catalysed by thioredoxin reductase (NADPH): LH95_09435.
Methylselenic acid => Methaneselenol. 2 NADPH + 2 H+ + Methylselenic acid <=> 2 NADP+ + 2 H2O + Methaneselenol (R09372, EC 1.8.1.9). Catalysed by thioredoxin reductase (NADPH): LH95_09435.

The pathway described above: Selenocompound metabolism - Staphylococcus schleiferi 1360-13
KEGG pathway ssch00450
Class: Metabolism > Metabolism of other amino acids
